One subsystem of Path2Models BMID000000141571, a genome-scale metabolic model of Corynebacterium diphtheriae (strain HC02): 28 reactions and 43 genes.
The model assigns no subsystems; reactions are grouped by the KEGG pathway of their KEGG reaction, so a group may be only a fragment of its pathway. Arrows are two-way because the pipeline did not curate directions.

1. UDP-glucose 4-epimerase, EC 5.1.3.2
   UDP-D-glucose(2-) <-> UDP-alpha-D-galactose  (intracellular)
   Genes: CDHC02_1315 or MetaCyc_GI5N_1354_MONOMER

2. UDP-glucose:alpha-D-galactose-1-phosphate uridylyltransferase, EC 2.7.7.12
   alpha-D-galactose 1-phosphate(2-) + UDP-D-glucose(2-) <-> alpha-D-glucose 1-phosphate(2-) + UDP-alpha-D-galactose  (intracellular)
   Genes: CDHC02_0922 or MetaCyc_GI5N_944_MONOMER

3. alpha-D-Glucose 1-phosphate 1,6-phosphomutase, EC 5.4.2.10, 5.4.2.2, 5.4.2.5, 5.4.2.6, 5.4.2.8
   alpha-D-glucose 6-phosphate(2-) <-> alpha-D-glucose 1-phosphate(2-)  (intracellular)
   Genes: CDHC02_1786 or MetaCyc_GI5N_1833_MONOMER

4. UTP:alpha-D-glucose-1-phosphate uridylyltransferase, EC 2.7.7.9
   H(+) + diphosphate(3-) + UDP-D-glucose(2-) <-> H(+) + UTP (3-) + alpha-D-glucose 1-phosphate(2-)  (intracellular)
   Genes: CDHC02_0775 or MetaCyc_GI5N_796_MONOMER

5. ATP:alpha-D-glucose-1-phosphate adenylyltransferase, EC 2.7.7.27
   H(+) + ATP + alpha-D-glucose 1-phosphate(2-) <-> diphosphate(3-) + ADP-D-glucose  (intracellular)
   Genes: CDHC02_0899 or MetaCyc_GI5N_921_MONOMER

6. GTP:alpha-D-mannose-1-phosphate guanylyltransferase, EC 2.7.7.13
   H(+) + GTP + alpha-D-mannose 1-phosphate(2-) <-> diphosphate(3-) + GDP-alpha-D-mannose  (intracellular)
   Genes: CDHC02_0626 or MetaCyc_GI5N_642_MONOMER

7. GDP:D-mannose-1-phosphate guanylyltransferase, EC 2.7.7.22
   H(+) + GDP-alpha-D-mannose + phosphate <-> H(+) + GDP(2-) + alpha-D-mannose 1-phosphate(2-)  (intracellular)
   Genes: CDHC02_0626

8. D-mannose 6-phosphate 1,6-phosphomutase, EC 5.4.2.8
   alpha-D-mannose 1-phosphate(2-) <-> D-mannopyranose 6-phosphate(2-)  (intracellular)
   Genes: CDHC02_0227 or CDHC02_0630 or MetaCyc_GI5N_237_MONOMER or MetaCyc_GI5N_523_MONOMER or MetaCyc_GI5N_646_MONOMER

9. D-mannose-6-phosphate aldose-ketose-isomerase, EC 5.3.1.8
   beta-D-fructofuranose 6-phosphate(2-) <-> D-mannopyranose 6-phosphate(2-)  (intracellular)
   Genes: CDHC02_0632 or MetaCyc_GI5N_648_MONOMER

10. UTP:N-acetyl-alpha-D-glucosamine-1-phosphate uridylyltransferase, EC 2.7.7.23
   H(+) + diphosphate(3-) + UDP-N-acetyl-alpha-D-glucosamine(2-) <-> H(+) + UTP (3-) + N-acetyl-alpha-D-glucosamine 1-phosphate(2-)  (intracellular)
   Genes: CDHC02_0812 or MetaCyc_GI5N_833_MONOMER

11. Acetyl-CoA:D-glucosamine-1-phosphate N-acetyltransferase, EC 2.3.1.157
   H(+) + CoA + N-acetyl-alpha-D-glucosamine 1-phosphate(2-) <-> acetyl-CoA(4-) + alpha-D-glucosamine 1-phosphate(1-)  (intracellular)
   Genes: CDHC02_0812 or MetaCyc_GI5N_833_MONOMER

12. acetyl-CoA:D-glucosamine-6-phosphate N-acetyltransferase, EC 2.3.1.4
   H(+) + CoA + N-acetyl-D-glucosamine 6-phosphate <-> acetyl-CoA(4-) + 2-ammonio-2-deoxy-D-glucopyranose 6-phosphate(1-)  (intracellular)
   Genes: CDHC02_0465

13. L-glutamine:D-fructose-6-phosphate isomerase (deaminating), EC 2.6.1.16
   L-glutamine zwitterion + beta-D-fructofuranose 6-phosphate(2-) <-> 2-ammonio-2-deoxy-D-glucopyranose 6-phosphate(1-) + L-glutamate  (intracellular)
   Genes: CDHC02_1570 or CDHC02_0466 or MetaCyc_GI5N_1610_MONOMER

14. D-glucosamine-6-phosphate aminohydrolase (ketol isomerizing), EC 3.5.99.6
   H2O + 2-ammonio-2-deoxy-D-glucopyranose 6-phosphate(1-) <-> NH4(+) + beta-D-fructofuranose 6-phosphate(2-)  (intracellular)
   Genes: CDHC02_0466 or CDHC02_1570

15. alpha-D-Glucose 6-phosphate ketol-isomerase, EC 5.3.1.9
   beta-D-fructofuranose 6-phosphate(2-) <-> alpha-D-glucose 6-phosphate(2-)  (intracellular)
   Genes: CDHC02_0746 or MetaCyc_GI5N_767_MONOMER

16. ATP:alpha-D-glucose 6-phosphotransferase, EC 2.7.1.1, 2.7.1.2
   H(+) + alpha-D-glucose 6-phosphate(2-) + ADP <-> ATP + alpha-D-glucose  (intracellular)
   Genes: CDHC02_0463 or CDHC02_1504 or CDHC02_1305

17. Polyphosphate:D-glucose 6-phosphotransferase, EC 2.7.1.63
   an oligophosphate + alpha-D-glucose <-> an oligophosphate + alpha-D-glucose 6-phosphate(2-)  (intracellular)
   Genes: CDHC02_1305 or CDHC02_0463 or CDHC02_1504

18. N-Acetyl-D-glucosamine-6-phosphate amidohydrolase, EC 3.5.1.25
   H2O + N-acetyl-D-glucosamine 6-phosphate <-> acetate + 2-ammonio-2-deoxy-D-glucopyranose 6-phosphate(1-)  (intracellular)
   Genes: CDHC02_0465

19. D-Glucosamine 1-phosphate 1,6-phosphomutase, EC 5.4.2.10, 5.4.2.2
   alpha-D-glucosamine 1-phosphate(1-) <-> 2-ammonio-2-deoxy-D-glucopyranose 6-phosphate(1-)  (intracellular)
   Genes: CDHC02_0507 or MetaCyc_GI5N_523_MONOMER

20. UTP:alpha-D-galactose-1-phosphate uridylyltransferase, EC 2.7.7.10
   H(+) + diphosphate(3-) + UDP-alpha-D-galactose <-> H(+) + UTP (3-) + alpha-D-galactose 1-phosphate(2-)  (intracellular)
   Genes: CDHC02_0922 or MetaCyc_GI5N_944_MONOMER

21. ATP:D-galactose 1-phosphotransferase, EC 2.7.1.6
   H(+) + alpha-D-galactose 1-phosphate(2-) + ADP <-> ATP + D-galactopyranose  (intracellular)
   Genes: CDHC02_0923 or CDHC02_1544

22. Phosphoenolpyruvate:UDP-N-acetyl-D-glucosamine 1-carboxyvinyl-transferase, EC 2.5.1.7
   UDP-N-acetyl-alpha-D-glucosamine(2-) + phosphoenolpyruvate <-> UDP-N-acetyl-3-O-(1-carboxylatovinyl)-alpha-D-glucosamine + phosphate  (intracellular)
   Genes: CDHC02_1791 or MetaCyc_GI5N_1841_MONOMER

23. UDP-N-acetylmuramate:NADP+ oxidoreductase, EC 1.1.1.158
   H(+) + NADH(2-) + UDP-N-acetyl-3-O-(1-carboxylatovinyl)-alpha-D-glucosamine <-> UDP-N-acetyl-alpha-D-muramate + NAD(+)  (intracellular)
   Genes: CDHC02_0335

24. UDP-glucose:NAD+ 6-oxidoreductase, EC 1.1.1.22
   H2O + UDP-D-glucose(2-) + 2 NAD(+) <-> 3 H(+) + 2 NADH(2-) + UDP-alpha-D-glucuronate(3-)  (intracellular)
   Genes: CDHC02_2036 or MetaCyc_GI5N_2094_MONOMER

25. UDP-N-acetylmuramate:NADP+ oxidoreductase, EC 1.1.1.158
   H(+) + UDP-N-acetyl-3-O-(1-carboxylatovinyl)-alpha-D-glucosamine + NADPH <-> NADP(+) + UDP-N-acetyl-alpha-D-muramate  (intracellular)
   Genes: CDHC02_0335 or MetaCyc_GI5N_347_MONOMER

26. N-Acetyl-D-glucosamine 6-phosphate 2-epimerase, EC 5.1.3.9
   N-acetyl-D-glucosamine 6-phosphate <-> N-acetyl-D-mannosamine-6-phosphate  (intracellular)
   Genes: CDHC02_0464 or MetaCyc_GI5N_480_MONOMER

27. ATP:N-acyl-D-mannosamine 6-phosphotransferase, EC 2.7.1.59, 2.7.1.60
   H(+) + N-acetyl-D-mannosamine-6-phosphate + ADP <-> ATP + N-acetyl-alpha-D-mannosamine  (intracellular)
   Genes: MetaCyc_GI5N_1541_MONOMER

28. chitobiose N-acetylglucosaminohydrolase, EC 3.2.1.52
   N,N'-diacetylchitobiose + H2O <-> 2 N-acetyl-D-glucosamine  (intracellular)
   Genes: CDHC02_2058

Genes: CDHC02_0746, MetaCyc_GI5N_767_MONOMER, CDHC02_1786, MetaCyc_GI5N_1833_MONOMER, CDHC02_0463, CDHC02_1504, CDHC02_1305, CDHC02_0775, MetaCyc_GI5N_796_MONOMER, CDHC02_2036, MetaCyc_GI5N_2094_MONOMER, CDHC02_0632, MetaCyc_GI5N_648_MONOMER, CDHC02_0227, CDHC02_0630, MetaCyc_GI5N_237_MONOMER, MetaCyc_GI5N_523_MONOMER, MetaCyc_GI5N_646_MONOMER, CDHC02_0626, MetaCyc_GI5N_642_MONOMER, CDHC02_1315, MetaCyc_GI5N_1354_MONOMER, CDHC02_0922, MetaCyc_GI5N_944_MONOMER, CDHC02_0923, CDHC02_1544, CDHC02_1570, CDHC02_0466, MetaCyc_GI5N_1610_MONOMER, CDHC02_0899, MetaCyc_GI5N_921_MONOMER, CDHC02_0812, MetaCyc_GI5N_833_MONOMER, CDHC02_0465, CDHC02_0507, CDHC02_1791, MetaCyc_GI5N_1841_MONOMER, CDHC02_0335, MetaCyc_GI5N_347_MONOMER, CDHC02_0464, MetaCyc_GI5N_480_MONOMER, CDHC02_2058, MetaCyc_GI5N_1541_MONOMER

Subsystem: Amino sugar and nucleotide sugar metabolism